A KEGG organism pathway
Organism: Coxiella endosymbiont of Amblyomma sculptum (Prokaryotes > Bacteria > other Gammaproteobacteria > Coxiella)
Derived from the reference map by orthology, which does not show that the pathway is active here.

Reactions:
* L-Aspartate => 4-Phospho-L-aspartate. ATP + L-Aspartate <=> ADP + 4-Phospho-L-aspartate (R00480, EC 2.7.2.4). Catalysed by aspartate kinase: EGQ50_02360.
* Pyruvate + L-Aspartate 4-semialdehyde => (2S,4S)-4-Hydroxy-2,3,4,5-tetrahydrodipicolinate. L-Aspartate 4-semialdehyde + Pyruvate <=> (2S,4S)-4-Hydroxy-2,3,4,5-tetrahydrodipicolinate + H2O (R10147, EC 4.3.3.7). Catalysed by 4-hydroxy-tetrahydrodipicolinate synthase: EGQ50_02660.
* (2S,4S)-4-Hydroxy-2,3,4,5-tetrahydrodipicolinate => 2,3,4,5-Tetrahydrodipicolinate. 2,3,4,5-Tetrahydrodipicolinate + NAD+ + H2O <=> (2S,4S)-4-Hydroxy-2,3,4,5-tetrahydrodipicolinate + NADH + H+ (R04198, EC 1.17.1.8). Catalysed by 4-hydroxy-tetrahydrodipicolinate reductase: EGQ50_00395.
* (2S,4S)-4-Hydroxy-2,3,4,5-tetrahydrodipicolinate => 2,3,4,5-Tetrahydrodipicolinate. 2,3,4,5-Tetrahydrodipicolinate + NADP+ + H2O <=> (2S,4S)-4-Hydroxy-2,3,4,5-tetrahydrodipicolinate + NADPH + H+ (R04199, EC 1.17.1.8). Catalysed by 4-hydroxy-tetrahydrodipicolinate reductase: EGQ50_00395.

Other genes on the map:
* EGQ50_02295: aspartate-semialdehyde dehydrogenase [K00133; EC 1.2.1.11]

The pathway described above: Monobactam biosynthesis - Coxiella endosymbiont of Amblyomma sculptum
KEGG pathway cend00261
Class: Metabolism > Biosynthesis of other secondary metabolites

Monobactams are beta-lactam antibiotics containing a monocyclic beta-lactam nucleus, which is structurally different from penicillin and cephalosporin core structures with another fused ring. This diagram shows biosynthesis of nocardicin A, a naturally occurring monobactam, via the pentapeptide formed by condensation of L-4-hydroxyphenylglycine (L-pHPG), L-arginine and L-serine. Other naturally occurring monobactams are also shown but the biosynthetic pathway is not yet fully characterized. Sulfazecin and other 3-aminomonobactamic acid derivatives are derived from serine or threonine, and tabtoxinine-beta-lactam is a phytotoxin. Aztreonam, a synthetic monobactam originally isolated as SQ 26,180 from Chromobacterium violaceum, is the first clinically used monobactam.
